A KEGG organism pathway
Organism: Ruegeria sp. YS9 (Prokaryotes > Bacteria > Alphaproteobacteria > Ruegeria)
Genes are placed on KEGG's reference pathway by orthology. The organism may not use every step.
Only part of this genome's gene assignments is listed here.

Reaction sequence 1:
Step 1: D-Glucose 1-phosphate => dTDP-glucose. dTTP + D-Glucose 1-phosphate <=> Diphosphate + dTDP-glucose (R02328, EC 2.7.7.24). Catalysed by glucose-1-phosphate thymidylyltransferase: rfbA (NOR97_17240).
Step 2: dTDP-glucose => dTDP-4-oxo-6-deoxy-D-glucose. dTDP-glucose <=> dTDP-4-oxo-6-deoxy-D-glucose + H2O (R06513, EC 4.2.1.46). Catalysed by dTDP-glucose 4,6-dehydratase: rfbB (NOR97_17230).
Step 3: dTDP-4-oxo-6-deoxy-D-glucose <=> dTDP-4-dehydro-beta-L-rhamnose (R06514, EC 5.1.3.13). Catalysed by dTDP-4-dehydrorhamnose 3,5-epimerase: rfbC (NOR97_17225).
Step 4: dTDP-4-dehydro-beta-L-rhamnose => dTDP-L-rhamnose. dTDP-L-rhamnose + NADP+ <=> dTDP-4-dehydro-beta-L-rhamnose + NADPH + H+ (R02777, EC 1.1.1.133). Catalysed by dTDP-4-dehydrorhamnose reductase: rfbD (NOR97_17235).

Further reactions:
* D-Glucose 1-phosphate <=> D-Glucose 6-phosphate (R08639, EC 5.4.2.2). Catalysed by phosphomannomutase / phosphoglucomutase: NOR97_12075.
* myo-Inositol => 2,4,6/3,5-Pentahydroxycyclohexanone. myo-Inositol + NAD+ <=> 2,4,6/3,5-Pentahydroxycyclohexanone + NADH + H+ (R01183, EC 1.1.1.18). Catalysed by myo-inositol 2-dehydrogenase / D-chiro-inositol 1-dehydrogenase: iolG (NOR97_01830).

The pathway described above: Streptomycin biosynthesis - Ruegeria sp. YS9
KEGG pathway ruy00521
Class: Metabolism > Biosynthesis of other secondary metabolites

Modules complete in this genome:
* dTDP-L-Rha biosynthesis, Glc-1P => dTDP-L-Rha (M00793)
